Cholesterol metabolism in Bacillus cereus VD196
Subsystem of AGORA2 Bacillus cereus VD196, a genome-scale metabolic model of Bacillus cereus VD196, version 2.01. It holds 5 reactions and 7 genes.

1. Dimethylallyltranstransferase, EC 2.5.1.1
   Dimethylallyl diphosphate + Isopentenyl diphosphate => Geranyl diphosphate + Diphosphate  (cytosol)
   Genes: unknown gene and IKE_RS25060 and unknown genes

2. Geranyltranstransferase, EC 2.5.1.10
   Geranyl diphosphate + Isopentenyl diphosphate => Farnesyl diphosphate + Diphosphate  (cytosol)
   Genes: unknown genes and IKE_RS25060 and unknown gene) or IKE_RS25060

3. Farnesyltranstransferase, EC 2.5.1.29
   Farnesyl diphosphate + Isopentenyl diphosphate => 2-trans,6-trans,10-trans-geranylgeranyl diphosphate(3-) + Diphosphate  (cytosol)
   Genes: (WP_000776077.1 or IKE_RS02475) or IKE_RS02465

4. Farnesyltranstransferase (Trans, Trans, Cis-Geranylgeranyl Diphosphate-Generating), EC 2.5.1.-
   Farnesyl diphosphate + Isopentenyl diphosphate => Diphosphate + trans,trans,cis-Geranylgeranyl diphosphate  (cytosol)
   Genes: IKE_RS14525

5. Squalene epoxidase (nad[c])
   proton + Nicotinamide adenine dinucleotide - reduced + O2 + squalene => (S)-2,3-epoxysqualene + Water + Nicotinamide adenine dinucleotide  (cytosol)
   Genes: WP_001075741.1 or WP_000746520.1